Zeatin biosynthesis in Klebsiella pneumoniae subsp pneumoniae WGLW5
Subsystem of AGORA2 Klebsiella pneumoniae subsp pneumoniae WGLW5, a genome-scale metabolic model of Klebsiella pneumoniae subsp pneumoniae WGLW5, version 2.01. It holds 3 reactions and 4 genes.
Reactions are grouped by the subsystem they have in other AGORA2 strains.

1. 2-Isopentenyl-diphosphate:ATP delta2-isopentenyltransferase
   ATP + Dimethylallyl diphosphate + proton ⇌ Isopentenyladenosine-5-triphosphate + Diphosphate  (cytoplasm)
   Genes: HMPREF1308_RS08215 or WP_004185834.1

2. O-Acetyl-L-serine acetate-lyase (adding N6-substituted adenine)
   O-Acetyl-L-serine + trans-Zeatin ⇌ Acetate + proton + Lupinate  (cytoplasm)
   Genes: WP_004180369.1 or WP_002895086.1

3. 2-Isopentenyl-diphosphate:ADP delta2-isopentenyltransferase
   ADP + Dimethylallyl diphosphate + proton ⇌ Isopnetenyladenosine-5-diphosphate + Diphosphate  (cytoplasm)
   Genes: WP_004185834.1 or HMPREF1308_RS08215